2026098.4 (emmamglass/bacterialvaginosis_interactions), a genome-scale metabolic model of Bifidobacteriaceae bacterium NR026: subsystems with one or two reactions
The model file names no subsystems; reactions are grouped by the subsystem or pathway that their identifiers have in BiGG, VMH, KEGG or MetaCyc, so a group may be only a fragment of its pathway.
Identifiers like sff:FOB90_08355 are KEGG genes, often of other species, which seem to stand in for this genome's matching genes.

Tryptophan metabolism
- Acetyl-CoA + Serotonin → N-Acetylserotonin + CoA + H+ in the cytosol. Acetyl-CoA:aralkylamine N-acetyltransferase (EC 2.3.1.87), encoded by sff:FOB90_08355.
- Indole-3-acetamide + H2O → Indoleacetate + NH3 in the cytosol. Indole Acetamide Hydrolase (EC 3.5.1.4), encoded by vei:Veis_0353 or lagg:B0E33_10030.

D-Alanine metabolism
- L-Alanine ⇌ D-Alanine in the cytosol. ALAR (EC 5.1.1.1), encoded by gvg:HMPREF0421_20911 or rrs:RoseRS_2559.
- 2 D-Alanine + ATP → ADP + Phosphate + H+ + Ala-Ala in the cytosol. ALAALAr (EC 6.3.2.4), encoded by gvg:HMPREF0421_20313.

Aminoacyl-tRNA biosynthesis
- Glu-tRNA(Gln) + H2O + ATP + L-Glutamine ⇌ Gln-tRNA(Gln) + ADP + Phosphate + L-Glutamate + H+ in the cytosol. Glu-Trna(Gln):L-Glutamine Amido-Ligase(Adp-Forming) (EC 6.3.5.7), encoded by gvg:HMPREF0421_20064 or gvg:HMPREF0421_20065 or gvg:HMPREF0421_20063.
- Asn-tRNA(Asn) + ADP + Phosphate + L-Glutamate + 2 H+ ⇌ Asp-tRNA(Asn) + H2O + ATP + L-Glutamine in the cytosol. Asp-tRNA(Asn):L-glutamine amido-ligase (ADP-forming) (EC 6.3.5.6), encoded by gvg:HMPREF0421_20064 or gvg:HMPREF0421_20065 or gvg:HMPREF0421_20063.

Chloroalkane and chloroalkene degradation
- cis-3-Chloro-2-propene-1-ol + NAD ⇌ cis-3-Chloroallyl aldehyde + NADH + H+ in the cytosol. cis-3-Chloro-2-propene-1-ol:NAD+ oxidoreductase (EC 1.1.1.1), encoded by gvh:HMPREF9231_0240.
- Ethyne + H2O + ATP + H+ + Reducedferredoxin ⇌ Ethylene + ADP + Phosphate + Oxidizedferredoxin in the cytosol. Reduced Ferredoxin:Acetylene Oxidoreductase (Atp-Hydrolysing) (EC 1.18.6.1), encoded by mmob:F6R98_04795 or cyp:PCC8801_1785.

Naphthalene degradation
- (2-Naphthyl)methanol + NAD ⇌ 2-Naphthaldehyde + NADH + H+ in the cytosol. Alcohol:Nad+ Oxidoreductase (EC 1.1.1.1), encoded by gvh:HMPREF9231_0240.
- 1-Naphthalenemethanol + NAD ⇌ 1-Naphthaldehyde + NADH + H+ in the cytosol. 1-Hydroxymethylnaphthalene:Nad+ Oxidoreductase (EC 1.1.1.1), encoded by gvh:HMPREF9231_0240.

Fatty Acid Degradation
- 1-Alcohol + NAD ⇌ RCHO + NADH + H+ in the cytosol. primary_alcohol:NAD+ oxidoreductase (EC 1.1.1.1, 1.1.1.71), encoded by gvh:HMPREF9231_0240.
- 2 Acetyl-CoA ⇌ Acetoacetyl-CoA + CoA in the cytosol. Acetyl-Coa C-Acyltransferase, Putative / 3-Ketoacyl-Coa Thiolase, Putative (EC 2.3.1.9), encoded by gvh:HMPREF9231_0432.

Butanoate metabolism
- Butanal + NAD + CoA ⇌ Butyryl-CoA + NADH + H+ in the cytosol. butanal dehydrogenase (EC 1.2.1.10, 1.2.1.57, 1.2.1.87), encoded by gvh:HMPREF9231_0240.
- 4-Oxobutanoate + NADH + H+ ⇌ 4-Hydroxybutanoate + NAD in the cytosol. 4-Hydroxybutanoate:NAD+ oxidoreductase (EC 1.1.1.61, 1.2.1.16), encoded by gvh:HMPREF9231_0570.

S-methyl-5'-thioadenosine degradation III
- 5-Methylthioadenosine + H2O + H+ ⇌ 5'-Deoxy-5'-methylthioinosine + NH3 in the cytosol. S-Methyl-5'-Thioadenosine Amidohydrolase (EC 3.5.4.31), encoded by gph:GEMMAAP_04015 or mcub:MCBB_0086.

Fatty acid elongation
- Acetyl-CoA + Butyryl-CoA ⇌ 3-Oxohexanoyl-CoA + CoA in the cytosol. Acetyl-Coa C-Acyltransferase, Putative / 3-Ketoacyl-Coa Thiolase, Putative (EC 2.3.1.16, 2.3.1.9), encoded by gvh:HMPREF9231_0432.
- H2O + Palmitoyl-CoA → CoA + H+ + Palmitate in the cytosol. Palmitoyl-Coa Deacylase (EC 3.1.2.2, 3.1.2.22), encoded by sper:EW093_07135.

Glutathione metabolism
- R-S-Cysteinylglycine + H2O ⇌ Glycine + R-S-Alanine in the cytosol. Cytosol Aminopeptidase (EC 3.4.11.1, 3.4.11.2, 3.4.11.23), encoded by gvh:HMPREF9231_0348.
- Cys-Gly + H2O ⇌ L-Cysteine + Glycine in the cytosol. L-cysteinylglycine dipeptidase (EC 3.4.11.1, 3.4.11.2, 3.4.11.23), encoded by gvh:HMPREF9231_0348.

Methane metabolism
- Glycerone-phosphate + Glyceraldehyde3-phosphate ⇌ D-fructose-1,6-bisphosphate in the cytosol. Fructose-Bisphosphate Aldolase, Putative (EC 4.1.2.13), encoded by gvg:HMPREF0421_20056.
- CO2 + 3 H+ + Reducedferredoxin ⇌ CO + H2O + Oxidizedferredoxin in the cytosol. carbon-monoxide,water:ferredoxin oxidoreductase (EC 1.2.7.4), encoded by cthm:CFE_0172.

Inositol phosphate metabolism
- Inositol 1-phosphate + H2O → L-Inositol + Phosphate in the cytosol. 1D-myo-Inositol 1-phosphate phosphohydrolase (EC 3.1.3.25), encoded by gvg:HMPREF0421_20796.
- Inositol 4-phosphate + H2O → Phosphate + L-Inositol in the cytosol. 1D-myo-Inositol 4-phosphate phosphohydrolase (EC 3.1.3.25), encoded by gvg:HMPREF0421_20796.

Butirosin and neomycin biosynthesis
- FMN + NADPH + H+ ⇌ FMNH2 + NADP in the cytosol. FMN reductase (EC 1.5.1.-, 1.5.1.29, 1.5.1.38), encoded by gvg:HMPREF0421_20229.

Pentose and glucuronate interconversions
- 2-Dehydro-3-deoxy-D-xylonate ⇌ Glycolaldehyde + Pyruvate in the cytosol. 2-Dehydro-3-Deoxy-D-Pentonate Glycolaldehyde-Lyase (Pyruvate-Forming) (EC 4.1.2.28), encoded by est:DN752_12410 or gvh:HMPREF9231_0874.
- UTP + Glucose-1-phosphate ⇌ PPi + UDP-glucose in the cytosol. GALU (EC 2.7.7.9), encoded by gvh:HMPREF9231_0746.

Biotin metabolism
- BIOT + ATP → Biotinyl-5-AMP + PPi in the cytosol. Biotin:CoA ligase (AMP-forming) (EC 6.2.1.11, 6.3.4.10, 6.3.4.11), encoded by gvh:HMPREF9231_1192 or dga:DEGR_01000.
- Apo-[carboxylase] + Biotinyl-5-AMP ⇌ Holo-[carboxylase] + AMP + 2 H+ in the cytosol. Biotinyl-5'-AMP:apo-[carboxylase] ligase (AMP-forming) (EC 6.3.4.10, 6.3.4.11, 6.3.4.15), encoded by gvh:HMPREF9231_1192 or dga:DEGR_01000.

Drug metabolism - cytochrome P450
- Aldophosphamide + GSH ⇌ 4-Glutathionyl cyclophosphamide + H2O in the cytosol. 4-Glutathionyl Cyclophosphamide Hydrolase (EC 2.5.1.18), encoded by abs:AZOBR_p1130155.

Biosynthesis of ansamycins
- ribose-5-phosphate + Aminofructose 6-phosphate ⇌ Iminoerythrose 4-phosphate + Sedoheptulose7-phosphate in the cytosol. 1-deoxy-1-imino-D-erythrose 4-phosphate synthase (EC 2.2.1.1), encoded by apv:Apar_0129 or gva:HMPREF0424_0902.

Styrene degradation
- Acrylamide + H2O → Acrylate + NH3 in the cytosol. Acrylamidase (EC 3.5.1.4), encoded by vei:Veis_0353 or lagg:B0E33_10030.

Steroid hormone biosynthesis
- Estrone 3-sulfate + H2O → Estrone + Sulfate + H+ in the cytosol. Estrone 3-sulfate sulfohydrolase (EC 3.1.6.1, 3.1.6.2), encoded by vir:X953_15095.

Histidine metabolism
- imidazole acetol-phosphate + L-Glutamate ⇌ L-histidinol-phosphate + 2-Oxoglutarate in the cytosol. 5-Amino-2-oxopentanoate:2-oxoglutarate aminotransferase (EC 2.6.1.9), encoded by gvh:HMPREF9231_0222.

Cyanoamino acid metabolism
- H2O + (R)-Prunasin ⇌ Mandelonitrile + ALPHA-D-GLUCOSE in the cytosol. (R)-Prunasin beta-D-glucohydrolase (EC 3.2.1.118), encoded by now:GBF35_11770.
- (R)-Prunasin + ALPHA-D-GLUCOSE ⇌ (R)-Amygdalin + H2O in the cytosol. amygdalin beta-glucosidase (EC 3.2.1.117), encoded by now:GBF35_11770.

Phenylpropanoid biosynthesis
- beta-D-Glucosyl-2-coumarinate + H2O ⇌ beta-D-Glucose + 2-Coumarinate in the cytosol. Beta-D-Glucosyl-2-Coumarinate Glucohydrolase (EC 3.2.1.21), encoded by now:GBF35_11770.

Glycosphingolipid biosynthesis - ganglio series
- GM2 + H2O ⇌ N-Acetyl-beta-D-galactosamine + GM3 in the cytosol. N-Acetyl-D-galactosaminyl-(N-acetylneuraminyl)-D-galactosyl-D- glucosylceramide N-acetylhexosaminohydrolase (EC 3.2.1.52), encoded by gdj:Gdia_1396.

Ascorbate and aldarate metabolism
- L-Ascorbate + Protein N-pros-phosphohistidine ⇌ L-Ascorbate 6-phosphate + Protein histidine in the cytosol. rxn07486 (EC 2.7.1.69), encoded by gvh:HMPREF9231_0676.

molybdenum cofactor biosynthesis
- Molybdate + 5'-O-{[({[(5aR,8R,9aR)-2-amino-4-oxo-6-sulfanyl-7-sulfido-3,5,5a,8,9a,10-hexahydro-4H-pyrano[3,2-g]pteridin-8-yl]methoxy}phosphinato)oxy]phosphinato}adenosine + H+ ⇌ Mo-molybdopterin + H2O + AMP in the cytosol. Adenylyl-Molybdopterin:Molybdate Molybdate Transferase (Amp-Forming) (EC 2.10.1.1), encoded by aai:AARI_04680 or iva:Isova_2221.

superpathway of seleno-compound metabolism
- O-Acetyl-L-serine + Selenide ⇌ Selenocysteine + Acetate in the cytosol. O3-Acetyl-L-serine acetate-lyase (adding hydrogen sulfide) (EC 2.5.1.47), encoded by pfla:Pflav_073950 or gvg:HMPREF0421_21031.

cyanate degradation
- H+ + H2CO3 ⇌ H2O + CO2 in the cytosol. Carbonic acid hydro-lyase (EC 4.2.1.1), encoded by gvh:HMPREF9231_0030.

Chlorocyclohexane and chlorobenzene degradation
- Chloroacetic acid + H2O ⇌ H+ + Cl- + Glycolate in the cytosol. Chloroacetic acid halidohydrolase (EC 3.8.1.2, 3.8.1.3), encoded by gvg:HMPREF0421_20683.

N-Glycan biosynthesis
- GDP-mannose + Dolichyl phosphate + H+ ⇌ Dolichyl phosphate D-mannose + GDP in the cytosol. GDPmannose:dolichyl-phosphate O-beta-D-mannosyltransferase (EC 2.4.1.83), encoded by clg:Calag_0379.

Sulfur metabolism
- Alkanesulfonate + O2 + FMNH2 ⇌ H2O + FMN + Sulfite + RCHO in the cytosol. alkanesulfonate, reduced-FMN:oxygen oxidoreductase (EC 1.14.14.5), encoded by pam:PANA_1376.

lactose degradation II
- 3-Ketolactose + H2O ⇌ 3-Keto-beta-D-galactose + beta-D-Glucose in the cytosol. 3-Ketolactose Hydrolase (EC 3.2.1.23), encoded by lrs:PX52LOC_03356.

Citrate cycle (TCA cycle)
- Q + Succinate ⇌ QH2 + Fumarate in the cytosol. Complex_II (EC 1.3.5.1), encoded by gvh:HMPREF9231_0611 or gvg:HMPREF0421_20564.
- L-Malate ⇌ H2O + Fumarate in the cytosol. Fumarate Hydratase (EC 4.2.1.2), encoded by ccv:CCV52592_0433.

Synthesis and degradation of ketone bodies
- H2O + Acetyl-CoA + Acetoacetyl-CoA → HMG-CoA + CoA + H+ in the cytosol. Hydroxymethylglutaryl Coa Synthase, Mitochondrial (EC 2.3.3.10, 4.1.3.5), encoded by gvh:HMPREF9231_0430.

enterobacterial common antigen biosynthesis
- UDP-N-acetylglucosamine + Undecaprenylphosphate ⇌ Undecaprenyl diphospho N-acetyl-glucosamine + UMP in the cytosol. Udp-N-Acetyl-D-Glucosamine:Undecaprenyl-Phosphate N-Acetyl-D-Glucosamine Phosphotransferase (EC 2.7.8.33), encoded by gvg:HMPREF0421_20944.

Limonene and pinene degradation
- (4S,7R)-4-Isopropenyl-7-methyl-2-oxo-oxepanone + H2O → (3S)-6-Hydroxy-3-isopropenyl-heptanoate + H+ in the cytosol. 4-isopropenyl-7-methyloxepan-2-one lactonohydrolase (EC 3.1.1.83), encoded by lmoi:VV02_08280.

Caprolactam degradation
- 2-Oxepanone + H2O → 6-Hydroxyhexanoate + H+ in the cytosol. epsilon-Caprolactone lactonohydrolase (EC 3.1.1.-, 3.1.1.17), encoded by lmoi:VV02_08280.

indole-3-acetate degradation
- NADH-P-OR-NOP + O2 + 3 H+ + Anthranilate ⇌ Catechol + NAD(P)+ + CO2 + NH3 in the cytosol. Anthranilate Hydroxylase (EC 1.14.12.1), no gene assigned.

pyoverdine I biosynthesis
- L-2,4-Diaminobutyrate + 2 N5-formyl-N5-hydroxy-L-ornithine + 11 ATP + L-Glutamate + L-Lysine + L-Arginine + 2 L-Serine + L-Tyrosine + 2 L-Threonine ⇌ ferribactin + H2O + 11 PPi + 11 AMP + 22 H+ in the cytosol. rxn42091_c, no gene assigned.
- 2 N5-formyl-N5-hydroxy-L-ornithine + L-Glutamate + L-Lysine + L-Arginine + 2 L-Serine + L-Tyrosine + 2 L-Threonine + L-2,4-Diaminobutyrate ⇌ ferribactin + 12 H2O in the cytosol. RXN-11126, no gene assigned.

archaetidylserine and archaetidylethanolamine biosynthesis
- 16 Oxidized-ferredoxins + (2S)-2,3-bis{[(3R,7R,11R)-3,7,11,15-tetramethylhexadecyl]oxy}propyl phosphate ⇌ 2,3-Bis-O-(geranylgeranyl)glycerol 1-phosphate + 16 Reduced-ferredoxins + 16 H+ in the cytosol. rxn45744_c, no gene assigned.
- 8 NAD(P)+ + (2S)-2,3-bis{[(3R,7R,11R)-3,7,11,15-tetramethylhexadecyl]oxy}propyl phosphate ⇌ 8 H+ + 2,3-Bis-O-(geranylgeranyl)glycerol 1-phosphate + 8 NADH-P-OR-NOP in the cytosol. rxn46348_c (EC 1.3.1.101), no gene assigned.

Carotenoid biosynthesis
- 3 FADH2 + 4,4'-Diaponeurosporene → Dehydrosqualene + 3 FAD in the cytosol. 4,4'-Diapophytoene:Fad Oxidoreductase (EC 1.3.8.o), no gene assigned.
- Dehydrosqualene → 4,4'-Diaponeurosporene + 6 H+ in the cytosol. 4,4'-Diapophytoene:Fad Oxidoreductase (EC 1.3.8.2), no gene assigned.

hypotaurine degradation
- Pyruvate + Hypotaurine ⇌ 2-sulfinoacetaldehyde + L-Alanine in the cytosol. rxn42436_c (EC 2.6.1.77), no gene assigned.
- 2-sulfinoacetaldehyde + H2O ⇌ Acetaldehyde + Sulfite in the cytosol. rxn44232_c, no gene assigned.

poly(ribitol phosphate) wall teichoic acid biosynthesis I (B. subtilis)
- UDP-N-acetyl-D-mannosamine + Undecaprenyl diphospho N-acetyl-glucosamine ⇌ N-Acetyl-beta-D-mannosaminyl-1,4-N-acetyl-D- glucosaminyldiphosphoundecaprenol + UDP in the cytosol. Udp-N-Acetyl-D-Mannosamine:N-Acetyl-Beta-D-Glucosaminyldiphosphoundecaprenol Beta-1,4-N-Acetylmannosaminyltransferase (EC 2.4.1.187), no gene assigned.

superpathway of ergosterol biosynthesis I
- 2 Farnesyldiphosphate + NADH-P-OR-NOP ⇌ Supraene + 2 PPi + H+ + NAD(P)+ in the cytosol. squalene synthase (EC 2.5.1.21), no gene assigned.

fructoselysine and psicoselysine degradation
- fructoselysine + ATP ⇌ Fructoselysine 6-phosphate + ADP + H+ in the cytosol. rxn11510 (EC 2.7.1.-, 2.7.1.218), no gene assigned.

L-proline biosynthesis II (from arginine)
- H2O + 2 H+ + Citrulline ⇌ CO2 + NH3 + Ornithine in the cytosol. L-Citrulline N5-carbamoyldihydrolase (EC 3.5.1.20), no gene assigned.

assimilatory sulfate reduction II
- 3 H2O + H2S + 6 Oxidized-ferredoxins ⇌ 6 H+ + Sulfite + 6 Reduced-ferredoxins in the cytosol. SULFITE-REDUCTASE-FERREDOXIN-RXN (EC 1.8.7.1), no gene assigned.

L-methionine biosynthesis IV (archaea)
- 3 H+ + H2S + L-Aspartate4-semialdehyde + 2 Reduced-ferredoxins ⇌ H2O + Homocysteine + 2 Oxidized-ferredoxins in the cytosol. rxn41427_c (EC 2.8.1.m), no gene assigned.

cellulose degradation I (cellulosome)
- 3 H2O + Cellotetraose ⇌ 4 D-Glucose in the cytosol. rxn46555_c, no gene assigned.

1,3-propanediol biosynthesis (engineered)
- D-Glucose [extracellular] + H+ [extracellular] ⇌ D-Glucose [cytosol] + H+ [cytosol]. D-glucose transport in via proton symport, no gene assigned.

hydrogen production I
- NAD + 2 H2 + 2 Oxidized-ferredoxins ⇌ NADH + 3 H+ + 2 Reduced-ferredoxins in the cytosol. bifurcating [FeFe] hydrogenase (EC 1.12.1.4), no gene assigned.

iron reduction and absorption
- 2 Fe2+ [extracellular] ⇌ 2 Fe2+ [cytosol]. RXN-9458.ce, no gene assigned.